Nicotinate and nicotinamide metabolism - Cellulophaga lytica DSM 7489
KEGG pathway cly00760
Organism: Cellulophaga lytica DSM 7489 (Prokaryotes > Bacteria > Bacteroidota > Cellulophaga)
Genes are placed on KEGG's reference pathway by orthology. The organism may not use every step.
Class: Metabolism > Metabolism of cofactors and vitamins

## NAD biosynthesis, aspartate => quinolinate => NAD (module M00115, partly present)
(1) L-Aspartate => Iminoaspartate. Reaction R00481 or R07410 or R07407. No gene is listed for this step.
(2) Iminoaspartate => Quinolinate. Reaction R04292. No gene is listed for this step.
(3) Quinolinate => Nicotinate D-ribonucleotide. Nicotinate D-ribonucleotide + Diphosphate + CO2 <=> Quinolinate + 5-Phospho-alpha-D-ribose 1-diphosphate (R03348, EC 2.4.2.19). Catalysed by nicotinate-nucleotide pyrophosphorylase (carboxylating): Celly_0316.
(4) Nicotinate D-ribonucleotide <=> Deamino-NAD+. ATP + Nicotinate D-ribonucleotide <=> Diphosphate + Deamino-NAD+ (R03005, EC 2.7.7.18). Catalysed by nicotinate-nucleotide adenylyltransferase: Celly_1658.
(5) Deamino-NAD+ => NAD+. ATP + Deamino-NAD+ + Ammonia <=> AMP + Diphosphate + NAD+ (R00189, EC 6.3.1.5). Catalysed by NAD+ synthase: Celly_2005.

## Further reactions
Succinate semialdehyde => Succinate. Succinate semialdehyde + NAD+ + H2O <=> Succinate + NADH + H+ (R00713, EC 1.2.1.16). Catalysed by succinate-semialdehyde dehydrogenase / glutarate-semialdehyde dehydrogenase: Celly_1583, Celly_1806, Celly_2478.
Succinate semialdehyde => Succinate. Succinate semialdehyde + NADP+ + H2O <=> Succinate + NADPH + H+ (R00714, EC 1.2.1.16, 1.2.1.79). Catalysed by succinate-semialdehyde dehydrogenase / glutarate-semialdehyde dehydrogenase: Celly_1583, Celly_1806, Celly_2478.
Nicotinate D-ribonucleotide => Nicotinate D-ribonucleoside. Nicotinate D-ribonucleotide + H2O <=> Nicotinate D-ribonucleoside + Orthophosphate (R03346, EC 3.1.3.5). Catalysed by 5'/3'-nucleotidase: Celly_0784.
Nicotinate D-ribonucleoside <=> Nicotinate. Nicotinate D-ribonucleoside + Orthophosphate <=> Nicotinate + alpha-D-Ribose 1-phosphate + H+ (R02295, EC 2.4.2.1). Catalysed by purine-nucleoside phosphorylase: Celly_0806.
Nicotinamide D-ribonucleotide <=> NAD+. ATP + Nicotinamide D-ribonucleotide <=> Diphosphate + NAD+ (R00137, EC 2.7.7.18). Catalysed by nicotinate-nucleotide adenylyltransferase: Celly_1658.
NAD+ => NADP+. ATP + NAD+ <=> ADP + NADP+ (R00104, EC 2.7.1.23). Catalysed by NAD+ kinase: Celly_1943.
NAD+ => Nicotinamide. NAD+ + Histone N6-acetyl-L-lysine + H2O <=> Nicotinamide + Histone-L-lysine + O-Acetyl-ADP-ribose + H+ (R10633, EC 2.3.1.286). Catalysed by NAD-dependent protein deacetylase/lipoamidase: Celly_0142.
NAD+ => Nicotinamide. NAD+ + Protein N6-acetyl-L-lysine + H2O <=> Nicotinamide + Protein lysine + O-Acetyl-ADP-ribose + H+ (R10634, EC 2.3.1.286). Catalysed by NAD-dependent protein deacetylase/lipoamidase: Celly_0142.
Nicotinamide D-ribonucleotide <=> Nicotinamide. Nicotinamide D-ribonucleotide + Diphosphate <=> Nicotinamide + 5-Phospho-alpha-D-ribose 1-diphosphate (R01271, EC 2.4.2.12). Catalysed by nicotinamide phosphoribosyltransferase: Celly_1696.
Nicotinamide D-ribonucleotide => Nicotinamide-beta-riboside. Nicotinamide D-ribonucleotide + H2O <=> Nicotinamide-beta-riboside + Orthophosphate (R02323, EC 3.1.3.5). Catalysed by 5'/3'-nucleotidase: Celly_0784.
Nicotinamide-beta-riboside <=> Nicotinamide. Nicotinamide-beta-riboside + Orthophosphate <=> Nicotinamide + alpha-D-Ribose 1-phosphate (R02294, EC 2.4.2.1). Catalysed by purine-nucleoside phosphorylase: Celly_0806.
